Nucleotides and nucleic acids in an organism or community that the file does not name
Subsystem of SRR9275493.asm1 (Gibbons-Lab/2021_microbiome_course_data), a genome-scale metabolic model of an organism or community that the file does not name. It holds 8 reactions and 3 genes.
The model file names no subsystems; reactions are grouped by the subsystem or pathway that their identifiers have in BiGG, VMH, KEGG or MetaCyc, so a group may be only a fragment of its pathway.

1. NAD kinase  GTP, EC 2.7.1.23
   GTP + NAD+ -> GDP + H+ + NADP+  (cytosol)
   Genes: k141_187_49

2. NAD kinase  dATP, EC 2.7.1.23
   DATP + NAD+ -> DADP + H+ + NADP+  (cytosol)
   Genes: k141_187_49

3. NAD kinase  dGTP, EC 2.7.1.23
   DGTP + NAD+ -> DGDP + H+ + NADP+  (cytosol)
   Genes: k141_187_49

4. NAD kinase  dCTP, EC 2.7.1.23
   DCTP + NAD+ -> DCDP + H+ + NADP+  (cytosol)
   Genes: k141_187_49

5. NAD kinase  dTTP, EC 2.7.1.23
   DTTP + NAD+ -> DTDP + H+ + NADP+  (cytosol)
   Genes: k141_187_49

6. Phosphoribosylformylglycinamidine synthase, EC 6.3.5.3
   ATP + N2-Formyl-N1-(5-phospho-D-ribosyl)glycinamide + L-Glutamine + H2O -> ADP + 2-(Formamido)-N1-(5-phospho-D-ribosyl)acetamidine + L-Glutamate + 2 H+ + Phosphate  (cytosol)
   Genes: k141_187_112

7. Phosphoribosylaminoimidazole synthetase, EC 6.3.3.1
   ATP + 2-(Formamido)-N1-(5-phospho-D-ribosyl)acetamidine -> ADP + 5-amino-1-(5-phospho-D-ribosyl)imidazole + H+ + Phosphate  (cytosol)
   Genes: k141_187_129

8. Uricase, EC 1.7.3.3
   2 H2O + O2 + Urate -> Allantoin + CO2 + Hydrogen peroxide  (cytosol)